Energy Metabolism in Sporobacter termitidis DSM 10068
Subsystem of EMBL GEMs Sporobacter termitidis DSM 10068, a genome-scale metabolic model of Sporobacter termitidis DSM 10068. It holds 7 reactions and 13 genes.
The model file names no subsystems; reactions are grouped by the subsystem or pathway that their identifiers have in BiGG, VMH, KEGG or MetaCyc, so a group may be only a fragment of its pathway.

reaction | equation | compartment | EC | gene rule | PMID
FERIRDe: Quinon:iron(III) oxidoreductase | 2 Fe3+ [extracellular space] + Ubiquinol [cytosol] → 2 Fe2+ [extracellular space] + 2 H+ [extracellular space] + Ubiquinone [cytosol] | several | - | - | -
NADHDH: NADH dehydrogenase | 3 H+ [cytosol] + NADH [cytosol] + Ubiquinone [cytosol] → NAD+ [cytosol] + 2 H+ [extracellular space] + Ubiquinol [cytosol] | several | - | WP_073076526.1 or WP_073077081.1 or WP_084726156.1 | -
HYDFDN: Ferredoxin NADH linked hydrogenase | 3 H+ + NADH + Ferredoxin (reduced form 4:2) → 2 H2 + NAD+ + Ferredoxin (oxidized form 4:2) | cytosol | - | (WP_073076249.1 and WP_073077081.1 and WP_084726314.1) or (WP_073078359.1 and WP_073078622.1 and WP_084726385.1) | -
HYDFDN2r: Ferredoxin NADPH linked hydrogenase | 2 H2 + NADP+ + Ferredoxin (oxidized form 4:2) ⇌ 3 H+ + NADPH + Ferredoxin (reduced form 4:2) | cytosol | - | WP_073076249.1 and WP_073077081.1 and WP_084726314.1 | -
NADFADOR: NAD:FAD oxidoreductase | FADH2 + 2 NAD+ + Ferredoxin (reduced form 4:2) ⇌ FAD + 2 NADH + Ferredoxin (oxidized form 4:2) | cytosol | - | WP_073080509.1 and WP_073080511.1 | -
RDXR: Rubredoxin oxidoreductase | NADH + 2 Rubredoxin oxidized → H+ + NAD+ + 2 Rubredoxin reduced | cytosol | - | (WP_073075939.1 and WP_073081646.1) or (WP_073075939.1 and WP_073082824.1) | -
ROO: Rubredoxin oxygen reductase | 4 H+ + O2 + 4 Rubredoxin reduced → 2 H2O + 4 Rubredoxin oxidized | cytosol | - | - | -

Genes: WP_073076249.1, WP_073077081.1, WP_084726314.1, WP_073078359.1, WP_073078622.1, WP_084726385.1, WP_073080509.1, WP_073080511.1, WP_073076526.1, WP_084726156.1, WP_073075939.1, WP_073081646.1, WP_073082824.1